L-methionine biosynthesis I in an organism or community that the file does not name
Subsystem of Andres (Talon-Jost/SynCom), a genome-scale metabolic model of an organism or community that the file does not name. It holds 20 reactions and 8 genes.

- Succinyl-CoA + L-Homoserine => CoA + O-Succinyl-L-homoserine in the cytosol. Succinyl-CoA:L-homoserine O-succinyltransferase (EC 2.3.1.46), encoded by gnl_DSMZ_unitig_0_quiver_consensus_6609298_6610434. KEGG R01777; MetaNetX MNXR100741.
- H+ + Succinate + Cystathionine <=> L-Cysteine + O-Succinyl-L-homoserine in the cytosol. O-Succinyl-L-homoserine succinate-lyase (adding cysteine) (EC 2.5.1.48), encoded by gnl_DSMZ_unitig_0_quiver_consensus_2224730_2225908 or gnl_DSMZ_unitig_0_quiver_consensus_4082513_4083709. KEGG R02508; MetaNetX MNXR107552.
- H2O + L-Cysteine => H+ + Pyruvate + NH3 + H2S in the cytosol. L-Cysteine hydrogen-sulfide-lyase (deaminating; pyruvate-forming) (EC 4.4.1.13, 4.4.1.6, 4.4.1.8), encoded by gnl_DSMZ_unitig_0_quiver_consensus_2224877_2225908 or gnl_DSMZ_unitig_0_quiver_consensus_4082513_4083709 or gnl_DSMZ_unitig_0_quiver_consensus_586561_585299. KEGG R00782; MetaNetX MNXR96994.
- H2O + L-Cystine <=> Pyruvate + NH3 + Thiocysteine in the cytosol. L-Cystine L-Cysteine-lyase (deaminating) (EC 4.4.1.13, 4.4.1.6, 4.4.1.8), encoded by gnl_DSMZ_unitig_0_quiver_consensus_2224877_2225908 or gnl_DSMZ_unitig_0_quiver_consensus_4082513_4083709 or gnl_DSMZ_unitig_0_quiver_consensus_586561_585299. KEGG R02408; MetaNetX MNXR96943.
- H2S + O-Succinyl-L-homoserine <=> Succinate + Homocysteine in the cytosol. O4-succinyl-L-homoserine:hydrogen sulfide S-(3-amino-3-carboxypropyl)transferase (EC 2.5.1.48), encoded by gnl_DSMZ_unitig_0_quiver_consensus_2224730_2225908 or gnl_DSMZ_unitig_0_quiver_consensus_4082513_4083709. KEGG R01288; MetaNetX MNXR104382.
- Selenocysteine + O-Succinylhomoserine <=> H+ + Succinate + Selenocystathionine in the cytosol. O4-succinyl-L-homoserine:L-selenocysteine Se-(3-amino-3-carboxypropyl)transferase (EC 2.5.1.48), encoded by gnl_DSMZ_unitig_0_quiver_consensus_2224730_2225908 or gnl_DSMZ_unitig_0_quiver_consensus_4082513_4083709.
- L-Cysteine + O-Succinyl-L-homoserine <=> H+ + Succinate + (2R)-2-azaniumyl-4-{[(2R)-2-azaniumyl-2-carboxylatoethyl]sulfanyl}butanoate in the cytosol. O-Succinyl-L-homoserine succinate-lyase (adding cysteine) (EC 2.5.1.48), encoded by gnl_DSMZ_unitig_0_quiver_consensus_2224730_2225908 or gnl_DSMZ_unitig_0_quiver_consensus_4082513_4083709.
- H2O + (2R)-2-azaniumyl-4-{[(2R)-2-azaniumyl-2-carboxylatoethyl]sulfanyl}butanoate => Pyruvate + NH3 + Homocysteine in the cytosol. L-cystathionine L-homocysteine-lyase (deaminating; pyruvate-forming) (EC 4.4.1.13, 4.4.1.6, 4.4.1.8), encoded by gnl_DSMZ_unitig_0_quiver_consensus_2224730_2225908 or gnl_DSMZ_unitig_0_quiver_consensus_4082513_4083709 or gnl_DSMZ_unitig_0_quiver_consensus_586552_585299.
- Homocysteine + 5-Methyltetrahydrofolate => L-Methionine + Tetrahydrofolate in the cytosol. 5-Methyltetrahydrofolate:L-homocysteine S-methyltransferase (EC 2.1.1.13), encoded by gnl_DSMZ_unitig_0_quiver_consensus_4209355_4212930. KEGG R00946; MetaNetX MNXR101481.
- Homocysteine + 5-Methyltetrahydropteroyltri-L-glutamate => L-Methionine + Tetrahydropteroyltri-L-glutamate in the cytosol. 5-Methyltetrahydropteroyltri-L-glutamate:L-homocysteine S-methyltransferase (EC 2.1.1.14), encoded by gnl_DSMZ_unitig_0_quiver_consensus_2408137_2410416. KEGG R04405; MetaNetX MNXR101555.
- 5-Methyltetrahydropteroyltri-L-glutamate + Selenohomocysteine <=> Tetrahydropteroyltri-L-glutamate + Selenomethionine in the cytosol. 5-methyltetrahydropteroyltri-L-glutamate:L-selenohomocysteine Se-methyltransferase (EC 2.1.1.14), encoded by gnl_DSMZ_unitig_0_quiver_consensus_2408137_2410416 or gnl_DSMZ_unitig_0_quiver_consensus_4209355_4212930.
- H2O + Selenocystathionine => Pyruvate + NH3 + Selenohomocysteine in the cytosol. Selenocystathionine L-homocysteine-lyase (deaminating) (EC 4.4.1.13, 4.4.1.6, 4.4.1.8), encoded by gnl_DSMZ_unitig_0_quiver_consensus_2224730_2225908 or gnl_DSMZ_unitig_0_quiver_consensus_4082513_4083709 or gnl_DSMZ_unitig_0_quiver_consensus_586552_585299. KEGG R04941; MetaNetX MNXR104316.
- Selenocysteine + O-Acetylhomoserine <=> H+ + Acetate + Selenocystathionine in the cytosol. O-Acetylhomoserine succinate-lyase (adding cysteine) (EC 2.5.1.48), encoded by gnl_DSMZ_unitig_0_quiver_consensus_2224730_2225908 or gnl_DSMZ_unitig_0_quiver_consensus_4082513_4083709.
- O-Acetyl-L-homoserine + L-Cysteine <=> H+ + Acetate + Cystathionine in the cytosol. O-Acetyl-L-homoserine succinate-lyase (adding cysteine) (EC 2.5.1.48), encoded by gnl_DSMZ_unitig_0_quiver_consensus_2224730_2225908 or gnl_DSMZ_unitig_0_quiver_consensus_4082513_4083709.
- H2O + Cystathionine => Pyruvate + NH3 + Homocysteine in the cytosol. Cystathionine L-homocysteine-lyase (deaminating) (EC 4.4.1.13, 4.4.1.6, 4.4.1.8), encoded by gnl_DSMZ_unitig_0_quiver_consensus_2224730_2225908 or gnl_DSMZ_unitig_0_quiver_consensus_4082513_4083709 or gnl_DSMZ_unitig_0_quiver_consensus_586552_585299.
- Selenocysteine + O-Phosphorylhomoserine <=> Phosphate + H+ + Selenocystathionine in the cytosol. O-phosphorylhomoserine:selenocysteine Se-(3-amino-3-carboxypropyl)transferase (EC 2.5.1.48), encoded by gnl_DSMZ_unitig_0_quiver_consensus_2224730_2225908 or gnl_DSMZ_unitig_0_quiver_consensus_4082513_4083709. KEGG R04944; MetaNetX MNXR109239.
- MTTL + O-Succinyl-L-homoserine => H+ + L-Methionine + Succinate in the cytosol. O-succinylhomoserine lyase (methanethiol) (EC 2.5.1.48), encoded by gnl_DSMZ_unitig_0_quiver_consensus_2224730_2225908 or gnl_DSMZ_unitig_0_quiver_consensus_4082513_4083709.
- H2O + H+ + S-Alkyl-L-cysteine => Pyruvate + NH3 + Alkyl thiol in the cytosol. S-Alkyl-L-cysteine alkylthiol-lyase (deaminating) (EC 4.4.1.13, 4.4.1.6, 4.4.1.8), encoded by gnl_DSMZ_unitig_0_quiver_consensus_2224730_2225908 or gnl_DSMZ_unitig_0_quiver_consensus_4082513_4083709 or gnl_DSMZ_unitig_0_quiver_consensus_586552_585299. KEGG R02953; MetaNetX MNXR107849.
- H2O + H+ + S-Aryl-L-cysteine => Pyruvate + NH3 + RSH in the cytosol. RS-CH2-CH(NH3+)COO- thiol-lyase (deaminating) (EC 4.4.1.13, 4.4.1.6, 4.4.1.8), encoded by gnl_DSMZ_unitig_0_quiver_consensus_2224730_2225908 or gnl_DSMZ_unitig_0_quiver_consensus_4082513_4083709 or gnl_DSMZ_unitig_0_quiver_consensus_586552_585299. KEGG R03528; MetaNetX MNXR108231.
- O-Phospho-L-homoserine + Selenocysteine => Phosphate + Selenocystathionine in the cytosol. O-phosphorylhomoserine:selenocysteine Se-(3-amino-3-carboxypropyl)transferase (EC 2.5.1.48), encoded by gnl_DSMZ_unitig_0_quiver_consensus_2224730_2225908 or gnl_DSMZ_unitig_0_quiver_consensus_4082513_4083709.

Genes: gnl_DSMZ_unitig_0_quiver_consensus_2224877_2225908, gnl_DSMZ_unitig_0_quiver_consensus_4082513_4083709, gnl_DSMZ_unitig_0_quiver_consensus_586561_585299, gnl_DSMZ_unitig_0_quiver_consensus_4209355_4212930, gnl_DSMZ_unitig_0_quiver_consensus_2224730_2225908, gnl_DSMZ_unitig_0_quiver_consensus_586552_585299, gnl_DSMZ_unitig_0_quiver_consensus_6609298_6610434, gnl_DSMZ_unitig_0_quiver_consensus_2408137_2410416